# Sesquiterpenoid and triterpenoid biosynthesis - Dolichospermum sp. DL01
KEGG pathway doc00909
Organism: Dolichospermum sp. DL01 (Prokaryotes > Bacteria > Cyanobacteriota > Dolichospermum)
Projected from a reference pathway through KEGG orthologs, so not all of it need apply to this organism.
Only part of this genome's gene assignments is listed here.
Class: Metabolism > Metabolism of terpenoids and polyketides

Reactions
  Squalene <=> Diploptene (R07322, EC 5.4.99.17). Catalysed by squalene-hopene/tetraprenyl-beta-curcumene cyclase: shc (HEQ26_22500).
  Squalene => Diplopterol. Squalene + H2O <=> Diplopterol (R07323, EC 4.2.1.129). Catalysed by squalene-hopene/tetraprenyl-beta-curcumene cyclase: shc.
